# DNA replication - Polynucleobacter sp. HIN6
KEGG pathway polh03030
Organism: Polynucleobacter sp. HIN6 (Prokaryotes > Bacteria > Betaproteobacteria > Polynucleobacter)
The steps and any description are KEGG's general ones. This genome's genes are matched to them by orthology.
Only part of this genome's gene assignments is listed here.
Class: Genetic Information Processing > Replication and repair

A complex network of interacting proteins and enzymes is required for DNA replication. Generally, DNA replication follows a multistep enzymatic pathway. At the DNA replication fork, a DNA helicase (DnaB or MCM complex) precedes the DNA synthetic machinery and unwinds the duplex parental DNA in cooperation with the SSB or RPA. On the leading strand, replication occurs continuously in a 5 to 3 direction, whereas on the lagging strand, DNA replication occurs discontinuously by synthesis and joining of short Okazaki fragments. In prokaryotes, the leading strand replication apparatus consists of a DNA polymerase (pol III core), a sliding clamp (beta), and a clamp loader (gamma delta complex). The DNA primase (DnaG) is needed to form RNA primers. Normally, during replication of the lagging-strand DNA template, an RNA primer is removed either by an RNase H or by the 5 to 3 exonuclease activity of DNA pol I, and the DNA ligase joins the Okazaki fragments. In eukaryotes, three DNA polymerases (alpha, delta, and epsilon) have been identified. DNA primase forms a permanent complex with DNA polymerase alpha. PCNA and RFC function as a clamp and a clamp loader. FEN 1 and RNase H1 remove the RNA from the Okazaki fragments and DNA ligase I joins the DNA.

Genes:
rnhB (PHIN6_05500): ribonuclease HII [K03470; EC 3.1.26.4]
